One subsystem of metaCycRxns (SysBioChalmers/RAVEN), a genome-scale metabolic model of an organism or community that the file does not name: 7 reactions.

reaction | equation | compartment | EC | gene rule | PMID
syn-pimaradiene 6-hydroxylase | (-)-9beta-pimara-7,15-diene + O2 + Red-NADPH-Hemoprotein-Reductases => 6beta-hydroxy-9beta-pimara-7,15-diene + Flavin + H2O | several | - | - | 22215681
RXN-15453 | 6beta-hydroxy-9beta-pimara-7,15-diene => 3beta-Hydroxy-9beta-pimara-7,15-diene-19,6beta-olide | several | - | - | -
3beta-hydroxy-9beta-pimara-7,15-diene-19,6beta-olide:NAD+oxidoreductase | 3beta-Hydroxy-9beta-pimara-7,15-diene-19,6beta-olide + NAD(P)+ => Momilactone A + NADH-P-OR-NOP + H+ | several | 1.1.1.295 | - | -
(-)-9beta-pimara-7,15-diene monooxygenase | (-)-9beta-pimara-7,15-diene + O2 + Red-NADPH-Hemoprotein-Reductases => (-)-9beta-pimara-7,15-dien-19-ol + Flavin + H2O | several | - | - | -
(-)-9beta-pimara-7,15-dien-19-ol dehydrogenase | (-)-9beta-pimara-7,15-dien-19-ol + O2 + Red-NADPH-Hemoprotein-Reductases => (-)-9beta-pimara-7,15-dien-19-al + Flavin + 2 H2O | several | - | - | -
(-)-9beta-pimara-7,15-dien-19-al monooxygenase | (-)-9beta-pimara-7,15-dien-19-al + O2 + Red-NADPH-Hemoprotein-Reductases => (-)-9beta-pimara-7,15-dien-19-oate + Flavin + H+ + H2O | several | - | - | -
R09118 | (-)-9beta-pimara-7,15-dien-19-oate => 3beta-Hydroxy-9beta-pimara-7,15-diene-19,6beta-olide | several | - | - | -

Subsystem: momilactone A biosynthesis